Lactobacillus crispatus MV-1A-US (Tjmoutinho/Lactobacillus): Reactions with no subsystem (part 2 of 2)
Organism: Lactobacillus crispatus
252 reactions and 180 genes.

- CTP + 1,2-diisotetradecanoyl-sn-glycerol 3-phosphate ⇌ PPi + H+ + CDP-1,2-diisotetradecanoylglycerol in the cytosol. isotetradecanoyl-phosphatidate cytidylyltransferase (EC 2.7.7.41), encoded by 575596_._3_._peg_._1321.
- L-Lactate + Ubiquinone-8 → Pyruvate + Ubiquinol-8 in the cytosol. lactate oxidation (EC 1.1.2.3), encoded by 575596_._3_._peg_._1568 or 575596_._3_._peg_._1677 or 575596_._3_._peg_._497.
- H2O + H+ + Biuret ⇌ CO2 + NH3 + Urea in the cytosol. Biuret amidohydrolase (EC 3.5.1.84), encoded by 575596_._3_._peg_._1006 or 575596_._3_._peg_._355.
- ATP + NH3 + Undecaprenyl-diphospho-N-acetylmuramoyl-(N-acetylglucosamine)-L-alanyl-D-glutamyl-L-lysyl-D-alanyl-D-alanine → ADP + Phosphate + H+ + Undecaprenyl-diphospho-N-acetylmuramoyl-(N-acetylglucosamine)-L-alanyl-D-glutaminyl-L-lysyl-D-alanyl-D-alanine in the cytosol. Undecaprenyl-diphospho-N-acetylmuramoyl-(N-acetylglucosamine)- (EC 6.3.1.2), encoded by 575596_._3_._peg_._1535.
- H+ + dATP + GMP ⇌ GDP + dADP in the cytosol. guanylate kinase (GMP:dATP), encoded by 575596_._3_._peg_._1262.
- NAD + 5beta-Cholestane-3alpha,7alpha,26-triol ⇌ NADH + H+ + 3alpha,7alpha-Dihydroxy-5beta-cholestan-26-al in the cytosol. rxn03282 (EC 1.1.1.1), encoded by 575596_._3_._peg_._2030 or 575596_._3_._peg_._2031 or 575596_._3_._peg_._257 or 575596_._3_._peg_._275.
- H2O + Brachiose → 2 D-Glucose in the cytosol. Isomaltose 6-alpha-D-glucanohydrolase (EC 3.2.1.10), encoded by 575596_._3_._peg_._1048.
- → RNA transcription in the cytosol. RNA transcription, encoded by 575596_._3_._peg_._1287 and 575596_._3_._peg_._1326 and 575596_._3_._peg_._1768 and 575596_._3_._peg_._450 and 575596_._3_._peg_._482 and 575596_._3_._peg_._483 and 575596_._3_._peg_._681 and 575596_._3_._peg_._682 and 575596_._3_._peg_._885.
- CTP + 1,2-didodecanoyl-sn-glycerol 3-phosphate ⇌ PPi + H+ + CDP-1,2-didodecanoylglycerol in the cytosol. CDP-diacylglycerol synthetase (n-C12:0) (EC 2.7.7.41), encoded by 575596_._3_._peg_._1321.
- alpha-D-Hexose 1-phosphate ⇌ alpha-D-Hexose 6-phosphate in the cytosol. alpha-D-Hexose 1-phosphate 1,6-phosphomutase (EC 5.4.2.2), encoded by 575596_._3_._peg_._1045.
- NAD + Formaldehyde + Mycothiol ⇌ NADH + H+ + S-Formylmycothiol in the cytosol. formaldehyde:NAD+ oxidoreductase (mycothiol-formylating) (EC 1.2.1.-, 1.2.1.66), encoded by 575596_._3_._peg_._327.
- Acetyl-CoA + Maltose → CoA + Acetyl-maltose in the cytosol. Acetyl-CoA:maltose O-acetyltransferase (EC 2.3.1.79), encoded by 575596_._3_._peg_._2008.
- H2O + Ala-Leu → L-Alanine + L-Leucine in the cytosol. aminopeptidase (EC 3.4.13.18), encoded by 575596_._3_._peg_._222 or 575596_._3_._peg_._1251.
- 24 CDPglycerol + Diglucosyl-1,2 diisotetradecanoylglycerol ⇌ 24 CMP + 24 H+ + Isotetradecanoyllipoteichoic acid (n=24), linked, unsubstituted in the cytosol. isotetradecanoyl-lipoteichoic acid synthesis (n=24), linked, unsubstituted (EC 2.7.8.12), encoded by 575596_._3_._peg_._1974.
- 24 ATP + 24 D-Alanine + Isotetradecanoyllipoteichoic acid (n=24), linked, unsubstituted → 24 PPi + 24 AMP + 48 H+ + Isotetradecanoyllipoteichoic acid (n=24), linked, D-alanine substituted in the cytosol. isotetradecanoyl-lipoteichoic acid synthesis (n=24), unlinked, D-alanine substituted, encoded by 575596_._3_._peg_._808.
- 24 UDP-glucose + Isotetradecanoyllipoteichoic acid (n=24), linked, unsubstituted ⇌ 24 UDP + Isotetradecanoyllipoteichoic acid (n=24), linked, glucose substituted in the cytosol. isotetradecanoyl-lipoteichoic acid synthesis (n=24), linked, glucose substituted (EC 2.4.1.52), encoded by 575596_._3_._peg_._1979.
- NAD + Secondary alcohol ⇌ NADH + H+ + Ketone in the cytosol. Secondary_alcohol:NAD+ oxidoreductase (EC 1.1.1.1), encoded by 575596_._3_._peg_._2030 or 575596_._3_._peg_._2031 or 575596_._3_._peg_._257 or 575596_._3_._peg_._275.
- → Protein biosynthesis in the cytosol. Protein biosynthesis, encoded by (575596_._3_._peg_._120 or 575596_._3_._peg_._463) and (575596_._3_._peg_._1542 or 575596_._3_._peg_._755) and 575596_._3_._peg_._10 and 575596_._3_._peg_._1249 and 575596_._3_._peg_._1250 and 575596_._3_._peg_._1265 and 575596_._3_._peg_._1273 and 575596_._3_._peg_._1298 and 575596_._3_._peg_._1301 and 575596_._3_._peg_._1316 and 575596_._3_._peg_._1470 and 575596_._3_._peg_._1477 and 575596_._3_._peg_._1570 and 575596_._3_._peg_._1571 and 575596_._3_._peg_._1594 and 575596_._3_._peg_._1595 and 575596_._3_._peg_._1599 and 575596_._3_._peg_._1633 and 575596_._3_._peg_._1650 and 575596_._3_._peg_._1651 and 575596_._3_._peg_._1759 and 575596_._3_._peg_._1765 and 575596_._3_._peg_._1766 and 575596_._3_._peg_._1793 and 575596_._3_._peg_._1964 and 575596_._3_._peg_._1965 and 575596_._3_._peg_._1966 and 575596_._3_._peg_._2133 and 575596_._3_._peg_._344 and 575596_._3_._peg_._345 and 575596_._3_._peg_._370 and 575596_._3_._peg_._393 and 575596_._3_._peg_._443 and 575596_._3_._peg_._444 and 575596_._3_._peg_._449 and 575596_._3_._peg_._451 and 575596_._3_._peg_._452 and 575596_._3_._peg_._453 and 575596_._3_._peg_._457 and 575596_._3_._peg_._458 and 575596_._3_._peg_._459 and 575596_._3_._peg_._460 and 575596_._3_._peg_._461 and 575596_._3_._peg_._462 and 575596_._3_._peg_._464 and 575596_._3_._peg_._465 and 575596_._3_._peg_._466 and 575596_._3_._peg_._467 and 575596_._3_._peg_._468 and 575596_._3_._peg_._469 and 575596_._3_._peg_._470 and 575596_._3_._peg_._471 and 575596_._3_._peg_._472 and 575596_._3_._peg_._473 and 575596_._3_._peg_._474 and 575596_._3_._peg_._475 and 575596_._3_._peg_._476 and 575596_._3_._peg_._477 and 575596_._3_._peg_._479 and 575596_._3_._peg_._480 and 575596_._3_._peg_._487 and 575596_._3_._peg_._491 and 575596_._3_._peg_._503 and 575596_._3_._peg_._543 and 575596_._3_._peg_._548 and 575596_._3_._peg_._565 and 575596_._3_._peg_._700 and 575596_._3_._peg_._743 and 575596_._3_._peg_._751 and 575596_._3_._peg_._763 and 575596_._3_._peg_._764 and 575596_._3_._peg_._886 and 575596_._3_._peg_._893 and 575596_._3_._peg_._895 and 575596_._3_._peg_._898.
- CTP + 1,2-dihexadec-9-enoyl-sn-glycerol 3-phosphate ⇌ PPi + H+ + CDP-1,2-dihexadec-9-enoylglycerol in the cytosol. CDP-diacylglycerol synthetase (n-C16:1) (EC 2.7.7.41), encoded by 575596_._3_._peg_._1321.
- CTP + 1,2-dianteisopentadecanoyl-sn-glycerol 3-phosphate ⇌ PPi + H+ + CDP-1,2-dianteisopentadecanoylglycerol in the cytosol. anteisopentadecanoyl-phosphatidate cytidylyltransferase (EC 2.7.7.41), encoded by 575596_._3_._peg_._1321.
- 5 H2O + Dextrin → 6 D-Glucose in the cytosol. Maltodextrin glucosidase (dextrin), encoded by 575596_._3_._peg_._1048.
- UDP-glucosamine ⇌ UDP-galactosamine in the cytosol. UDPglucosamine 4-epimerase (EC 5.1.3.16), encoded by 575596_._3_._peg_._1084.
- H2O + Arbutin-6P ⇌ D-glucose-6-phosphate + Quinol in the cytosol. Arbutin 6-phosphate glucohydrolase (EC 3.2.1.86), encoded by 575596_._3_._peg_._123 or 575596_._3_._peg_._310 or 575596_._3_._peg_._313 or 575596_._3_._peg_._320.
- H2O + Salicin-6P → D-glucose-6-phosphate + Saligenin in the cytosol. 6-phospho-beta-glucosidase, encoded by 575596_._3_._peg_._123 or 575596_._3_._peg_._310 or 575596_._3_._peg_._313 or 575596_._3_._peg_._320.
- Citrate ⇌ Acetate + Oxaloacetate in the cytosol. citrate oxaloacetate-lyase (forming acetate from the pro-S carboxymethyl group of citrate) (EC 4.1.3.6), encoded by 575596_._3_._peg_._1670 or 575596_._3_._peg_._1669 or 575596_._3_._peg_._1671.
- ATP + Phycite ⇌ ADP + D-Erythritol 4-phosphate in the cytosol. ATP:erythritol 4-phosphotransferase (EC 2.7.1.27), encoded by 575596_._3_._peg_._1054.
- H2O + 5-Hydroxyisourate → CO2 + H+ + (R)-Allantoin in the cytosol. rxn04132, no gene assigned.
- L-Lactate + Menaquinone 8 → Pyruvate + Menaquinol 8 in the cytosol. L-Lactate dehydrogenase (menaquinone) (EC 1.1.2.3), encoded by 575596_._3_._peg_._1568 or 575596_._3_._peg_._1677 or 575596_._3_._peg_._497.
- 24 CDPglycerol + Diglucosyl-1,2 dianteisopentadecanoylglycerol ⇌ 24 CMP + 24 H+ + Anteisopentadecanoyllipoteichoic acid (n=24), linked, unsubstituted in the cytosol. anteisopentadecanoyl-lipoteichoic acid synthesis (n=24), linked, unsubstituted (EC 2.7.8.12), encoded by 575596_._3_._peg_._1974.
- 24 UDP-glucose + Anteisopentadecanoyllipoteichoic acid (n=24), linked, unsubstituted ⇌ 24 UDP + Anteisopentadecanoyllipoteichoic acid (n=24), linked, glucose substituted in the cytosol. anteisopentadecanoyl-lipoteichoic acid synthesis (n=24), linked, glucose substituted (EC 2.4.1.52), encoded by 575596_._3_._peg_._1979.
- 24 ATP + 24 D-Alanine + Anteisopentadecanoyllipoteichoic acid (n=24), linked, unsubstituted → 24 PPi + 24 AMP + 47 H+ + Anteisopentadecanoyllipoteichoic acid (n=24), linked, D-alanine substituted in the cytosol. anteisopentadecanoyl-lipoteichoic acid synthesis (n=24), unlinked, D-alanine substituted, encoded by 575596_._3_._peg_._808.
- ATP + Protein histidine ⇌ ADP + H+ + Protein N-pros-phosphohistidine in the cytosol. ATP:protein-L-histidine N(pi)-phosphotransferase (EC 2.7.13.1), encoded by 575596_._3_._peg_._1051 or 575596_._3_._peg_._109 or 575596_._3_._peg_._1195.
- CTP + 1,2-dioctadec-11-enoyl-sn-glycerol 3-phosphate ⇌ PPi + H+ + CDP-1,2-dioctadec-11-enoylglycerol in the cytosol. CDP-diacylglycerol synthetase (n-C18:1) (EC 2.7.7.41), encoded by 575596_._3_._peg_._1321.
- CMP-N-acetylneuraminate + GM2 ⇌ CMP + H+ + GD2 in the cytosol. rxn06750 (EC 2.4.99.8), encoded by 575596_._3_._peg_._1258.
- CTP + 1,2-dihexadecanoyl-sn-glycerol 3-phosphate ⇌ PPi + H+ + CDP-1,2-dihexadecanoylglycerol in the cytosol. CDP-diacylglycerol synthetase (n-C16:0) (EC 2.7.7.41), encoded by 575596_._3_._peg_._1321.
- Protein serine ⇌ [Protein]-D-serine in the cytosol. [Protein]-L-serine epimerase (EC 5.1.1.16), encoded by 575596_._3_._peg_._692.
- ADP + ribose-5-phosphate ⇌ Phosphate + ADPribose in the cytosol. ADP:D-ribose-5-phosphate adenylyltransferase (EC 2.7.7.35), encoded by 575596_._3_._peg_._1981.
- 24 CDPglycerol + Diglucosyl-1,2 diisopentadecanoylglycerol ⇌ 24 CMP + 24 H+ + Isopentadecanoyllipoteichoic acid (n=24), linked, unsubstituted in the cytosol. isopentadecanoyl-lipoteichoic acid synthesis (n=24), linked, unsubstituted (EC 2.7.8.12), encoded by 575596_._3_._peg_._1974.
- 24 UDP-glucose + Isopentadecanoyllipoteichoic acid (n=24), linked, unsubstituted ⇌ 24 UDP + Isopentadecanoyllipoteichoic acid (n=24), linked, glucose substituted in the cytosol. isopentadecanoyl-lipoteichoic acid synthesis (n=24), linked, glucose substituted (EC 2.4.1.52), encoded by 575596_._3_._peg_._1979.
- 24 ATP + 24 D-Alanine + Isopentadecanoyllipoteichoic acid (n=24), linked, unsubstituted → 24 PPi + 24 AMP + 48 H+ + Isopentadecanoyllipoteichoic acid (n=24), linked, D-alanine substituted in the cytosol. isopentadecanoyl-lipoteichoic acid synthesis (n=24), unlinked, D-alanine substituted, encoded by 575596_._3_._peg_._808.
- CMP-N-acetylneuraminate + alpha-N-Acetylneuraminyl-2,3-beta-D-galactosyl-R ⇌ CMP + H+ + alpha-N-Acetylneuraminyl-2,8-alpha-N-acetylneuraminyl-2,3-beta-D- galactosyl-R in the cytosol. CMP-N-acetylneuraminate:alpha-N-acetylneuraminyl-2,3-beta-D-galactoside alpha-2,8-N-acetylneuraminyltransferase (EC 2.4.99.8), encoded by 575596_._3_._peg_._1258.
- H2O + S-Methyl-3-phospho-1-thio-D-glycerate ⇌ Phosphate + H+ + S-Methyl-1-thio-D-glycerate in the cytosol. S-Methyl-3-phospho-1-thio-D-glycerate phosphohydrolase (EC 3.1.3.14), encoded by 575596_._3_._peg_._430.
- 3-Lysolecithin ⇌ 2-Lysolecithin in the cytosol. Lysolecithin 2,3-acylmutase (EC 5.4.1.1), encoded by 575596_._3_._peg_._131.
- CTP + 1,2-diisopentadecanoyl-sn-glycerol 3-phosphate ⇌ PPi + H+ + CDP-1,2-diisopentadecanoylglycerol in the cytosol. isopentadecanoyl-phosphatidate cytidylyltransferase (EC 2.7.7.41), encoded by 575596_._3_._peg_._1321.
- H2O + cellobiose 6-phoshate → D-Glucose + D-glucose-6-phosphate in the cytosol. 6-phospho-beta-D-glucosyl-(1->4)-D-glucose 6-phosphoglucohydrolase (EC 3.2.1.86), encoded by (575596_._3_._peg_._123 or 575596_._3_._peg_._310 or 575596_._3_._peg_._313 or 575596_._3_._peg_._320) or (575596_._3_._peg_._123 or 575596_._3_._peg_._310 or 575596_._3_._peg_._313 or 575596_._3_._peg_._320).
- 24 CDPglycerol + Diglucosyl-1,2 dimyristoylglycerol ⇌ 24 CMP + 24 H+ + Myristoyllipoteichoic acid (n=24), linked, unsubstituted in the cytosol. myristoyl-lipoteichoic acid synthesis (n=24), linked, unsubstituted (EC 2.7.8.12), encoded by 575596_._3_._peg_._1974.
- 24 ATP + 24 D-Alanine + Myristoyllipoteichoic acid (n=24), linked, unsubstituted → 24 PPi + 24 AMP + 50 H+ + Myristoyllipoteichoic acid (n=24), linked, D-alanine substituted in the cytosol. myristoyl-lipoteichoic acid synthesis (n=24), unlinked, D-alanine substituted, encoded by 575596_._3_._peg_._808.
- 24 UDP-glucose + Myristoyllipoteichoic acid (n=24), linked, unsubstituted ⇌ 24 UDP + Myristoyllipoteichoic acid (n=24), linked, glucose substituted in the cytosol. myristoyl-lipoteichoic acid synthesis (n=24), linked, glucose substituted (EC 2.4.1.52), encoded by 575596_._3_._peg_._1979.
- ATP + NH3 + Undecaprenyl-diphospho-N-acetylmuramoyl--N-acetylglucosamine-L-ala-D-glu-meso-2-6-diaminopimeloyl-D-ala-D-ala → ADP + Phosphate + H+ + Undecaprenyl-diphospho-N-acetylmuramoyl-(N-acetylglucosamine)-L-alanyl-D-glutaminyl-meso-2,6-diaminopimeloyl-D-alanyl-D-alanine in the cytosol. Undecaprenyl-diphospho-N-acetylmuramoyl-(N-acetylglucosamine)- (EC 6.3.1.2), encoded by 575596_._3_._peg_._1535.
- 45 CDPglycerol + N-Acetyl-beta-D-mannosaminyl-1,4-N-acetyl-D- glucosaminyldiphosphoundecaprenol ⇌ 45 CMP + 45 H+ + Prenol-45n teichoic acid in the cytosol. CDP-glycerol:poly(glycerophosphate) glycerophosphotransferase (EC 2.7.8.12), encoded by 575596_._3_._peg_._1974 and 575596_._3_._peg_._1974.
- 45 UDP-glucose + Prenol-45n teichoic acid ⇌ 45 UDP + Prenol-45n teichoic acid-glucose substituted in the cytosol. Poly(glycerol-phosphate) alpha-glucosyltransferase (EC 2.4.1.52), encoded by 575596_._3_._peg_._1979.
- 45 ATP + 45 D-Alanine + Prenol-45n teichoic acid → 45 PPi + 45 AMP + 90 H+ + Prenol-45n teichoic acid-alanine substituted in the cytosol. D-alanine-poly(phosphoribitol) ligase (EC 6.1.1.13), encoded by 575596_._3_._peg_._808 and 575596_._3_._peg_._810 and 575596_._3_._peg_._811.
- AMP + Triphosphate ⇌ ADP + PPi in the cytosol. adenylate kinase (Inorganic triphosphate), encoded by 575596_._3_._peg_._455.
- H2O + 5-Hydroxyisourate → CO2 + H+ + Allantoin in the cytosol. rxn04133, no gene assigned.
- 24 CDPglycerol + Diglucosyl-1,2 dipalmitoylglycerol ⇌ 24 CMP + 24 H+ + Palmitoyllipoteichoic acid (n=24), linked, unsubstituted in the cytosol. palmitoyl-lipoteichoic acid synthesis (n=24), linked, unsubstituted (EC 2.7.8.12), encoded by 575596_._3_._peg_._1974.
- 24 UDP-glucose + Palmitoyllipoteichoic acid (n=24), linked, unsubstituted ⇌ 24 UDP + Palmitoyllipoteichoic acid (n=24), linked, glucose substituted in the cytosol. palmitoyl-lipoteichoic acid synthesis (n=24), linked, glucose substituted (EC 2.4.1.52), encoded by 575596_._3_._peg_._1979.
- 24 ATP + 24 D-Alanine + Palmitoyllipoteichoic acid (n=24), linked, unsubstituted → 24 PPi + 24 AMP + 48 H+ + Palmitoyllipoteichoic acid (n=24), linked, D-alanine substituted in the cytosol. palmitoyl-lipoteichoic acid synthesis (n=24), unlinked, D-alanine substituted, encoded by 575596_._3_._peg_._808.
- H2O2 + trdrd → 2 H2O + trdox in the cytosol. hydrogen peroxide reductase (thioredoxin) (EC 1.11.1.-), encoded by Thioredoxin.
- CTP + 1,2-ditetradecanoyl-sn-glycerol 3-phosphate ⇌ PPi + H+ + CDP-1,2-ditetradecanoylglycerol in the cytosol. CDP-diacylglycerol synthetase (n-C14:0) (EC 2.7.7.41), encoded by 575596_._3_._peg_._1321.
- H2O + 30 UDP-glucose + 30 UDP-N-acetyl-D-galactosamine → 30 UDP + 30 H+ + 30 UMP + tcam in the cytosol. TECA4S, no gene assigned.
- S-Adenosyl-homocysteine + H+ + Acetaldehyde + Cobalt-precorrin 6 → H2O + S-Adenosyl-L-methionine + Cobalt-precorrin 5 in the cytosol. precorrin-5 C1-methyltransferase (EC 2.1.1.-), no gene assigned.
- S-Adenosyl-homocysteine + H+ + Menaquinone 7 → S-Adenosyl-L-methionine + 2dmmq7 in the cytosol. S-adenosylmethione:2-demthylmenaquinone methyltransferase (menaquinone 7), no gene assigned.
- NADH + CO2 + PPi + H+ + 2dmmq7 → NAD + 1-4-Dihydroxy-2-naphthoate + all-trans-Heptaprenyl diphosphate in the cytosol. 1,4-dihydroxy-2-naphthoate octaprenyltransferase, no gene assigned.
- Isopentenyldiphosphate + all-trans-Heptaprenyl diphosphate → PPi + H+ + Farnesylfarnesylgeraniol in the cytosol. rxn12008 (EC 2.5.1.-), no gene assigned.
- S-Adenosyl-homocysteine + Cobalt-precorrin 3 → S-Adenosyl-L-methionine + 2 H+ + Cobalt-precorrin 2 in the cytosol. Cobalt-precorrin-2 C(20)-methyltransferase (EC 2.1.1.151), no gene assigned.
- CO2 + 2 S-Adenosyl-homocysteine + H+ + Cobalt-precorrin 8 → 2 S-Adenosyl-L-methionine + Cobalt-precorrin 6B in the cytosol. precorrin-6Y C5,15-methyltransferase (decarboxylating) (EC 2.1.1.132), no gene assigned.
- Isopentenyldiphosphate + all-trans-Hexaprenyl diphosphate → PPi + H+ + all-trans-Heptaprenyl diphosphate in the cytosol. trans-hexaprenyltranstransferase (EC 2.5.1.-, 2.5.1.30), no gene assigned.
- NAD + H+ + 2 Cob(I)yrinate diamide → NADH + 2 Cob(II)yrinate diamide in the cytosol. cob(II)yrinic acid a,c-diamide reductase, no gene assigned.
- H2O + Adenosine 3-5-bisphosphate → Phosphate + AMP in the cytosol. Adenosine 3',5'-bisphosphate 3'-phosphohydrolase (EC 3.1.3.7), no gene assigned.
- O2 + 2 2-Octaprenylphenol → 2 2-Octaprenyl-6-hydroxyphenol in the cytosol. 2-octaprenylphenol hydroxylase, no gene assigned.
- H+ + ocdca + Glycerophosphoglycerol → H2O + 1-Acyl-sn-glycero-3-phosphoglycerol octadecanoyl in the cytosol. Lysophospholipase L1 (2-acylglycerophosphoglycerol, n-C18:0) (periplasm) (EC 3.1.1.5), no gene assigned.
- H+ + ocdca + 1-Acyl-sn-glycero-3-phosphoglycerol octadecanoyl → H2O + Phosphatidylglycerol dioctadecanoyl in the cytosol. Phospholipase A2 (phosphatidylglycerol, n-C18:0) (periplasm) (EC 3.1.1.4), no gene assigned.
- 2 Phosphatidylglycerol dioctadecanoyl → Glycerol + Stearoylcardiolipin (B. subtilis) in the cytosol. stearoyl-cardiolipin synthase, no gene assigned.
- O2 + 2-Octaprenyl-6-methoxyphenol → H2O + 2-Octaprenyl-6-methoxy-1,4-benzoquinone in the cytosol. 2-octaprenyl-6-methoxyphenol hydroxylase, no gene assigned.
- NADPH + H+ + 5-methyl-3-oxo-hexanoyl-ACP → NADP + 5-methyl-3-hydroxy-hexanoyl-ACP in the cytosol. 5-methyl-3-oxo-hexanoyl-ACP:NADP+ oxidoreductase (EC 1.1.1.0), no gene assigned.
- 5-methyl-3-hydroxy-hexanoyl-ACP → H2O + 5-methyl-trans-hex-2-enoyl-ACP in the cytosol. 5-methyl-3-hydroxy-hexanoyl-ACP hydro-lyase (EC 4.2.1.0), no gene assigned.
- NADPH + H+ + 5-methyl-trans-hex-2-enoyl-ACP → NADP + 5-methyl-hexanoyl-ACP in the cytosol. 5-methyl-trans-hex-2-enoyl-ACP:NADP+ oxidoreductase (A-specific) (EC 1.3.1.0), no gene assigned.
- Malonyl-acyl-carrierprotein- + 5-methyl-hexanoyl-ACP → CO2 + ACP + 7-methyl-3-oxo-octanoyl-ACP in the cytosol. 5-methyl-hexanoyl-ACP:malonyl-[acyl-carrier-protein] C-acyltransferase (decarboxylating) (EC 2.3.1.0), no gene assigned.
- Isovaleryl-CoA + ACP → CoA + H+ + isovaleryl-ACP in the cytosol. 3-methylbutanoyl-CoA:[acyl-carrier-protein] transferase (EC 2.3.1.0), no gene assigned.
- Malonyl-acyl-carrierprotein- + isovaleryl-ACP → CO2 + ACP + 5-methyl-3-oxo-hexanoyl-ACP in the cytosol. 3-methylbutanoyl-ACP:malonyl-[acyl-carrier-protein] C-acyltransferase (decarboxylating) (EC 2.3.1.0), no gene assigned.
- 2-Methylbutyryl-CoA + ACP → CoA + H+ + 2-methylbutyryl-ACP in the cytosol. 2-methylbutanoyl-CoA:[acyl-carrier-protein] transferase (EC 2.3.1.0), no gene assigned.
- Malonyl-acyl-carrierprotein- + 2-methylbutyryl-ACP → CO2 + ACP + 4-methyl-3-oxo-hexanoyl-ACP in the cytosol. 4-methyl-3-oxo-hexanoyl-ACP:malonyl-[acyl-carrier-protein] C-acyltransferase (decarboxylating) (EC 2.3.1.0), no gene assigned.
- 8 H2O + 16 NADP + 7 CO2 + 7 ACP + Octadecanoyl-ACP → 16 NADPH + 15 H+ + Acetoacetyl-ACP + 7 Malonyl-acyl-carrierprotein- in the cytosol. Fatty acid biosynthesis (n-C18:0), no gene assigned.
- Malonyl-acyl-carrierprotein- + 6-methyl-octanoyl-ACP → CO2 + ACP + 8-methyl-3-oxo-decanoyl-ACP in the cytosol. 6-methyl-octanoyl-ACP:malonyl-[acyl-carrier-protein] C-acyltransferase (decarboxylating) (EC 2.3.1.0), no gene assigned.
- NADPH + H+ + 8-methyl-3-oxo-decanoyl-ACP → NADP + 8-methyl-3-hydroxy-decanoyl-ACP in the cytosol. 8-methyl-3-oxo-decanoyl-ACP:NADP+ oxidoreductase (EC 1.1.1.0), no gene assigned.
- 8-methyl-3-hydroxy-decanoyl-ACP → H2O + 8-methyl-trans-dec-2-enoyl-ACP in the cytosol. 8-methyl-3-hydroxy-decanoyl-ACP hydro-lyase (EC 4.2.1.0), no gene assigned.
- NADPH + H+ + 8-methyl-trans-dec-2-enoyl-ACP → NADP + 8-methyl-decanoyl-ACP in the cytosol. 8-methyl-trans-dec-2-enoyl-ACP:NADP+ oxidoreductase (A-specific) (EC 1.3.1.0), no gene assigned.
- Malonyl-acyl-carrierprotein- + 8-methyl-decanoyl-ACP → CO2 + ACP + 10-methyl-3-oxo-dodecanoyl-ACP in the cytosol. 8-methyl-decanoyl-ACP:malonyl-[acyl-carrier-protein] C-acyltransferase (decarboxylating) (EC 2.3.1.0), no gene assigned.
- NADPH + H+ + 10-methyl-3-oxo-dodecanoyl-ACP → NADP + 10-methyl-3-hydroxy-dodecanoyl-ACP in the cytosol. 10-methyl-3-oxo-dodecanoyl-ACP:NADP+ oxidoreductase (EC 1.1.1.0), no gene assigned.
- 10-methyl-3-hydroxy-dodecanoyl-ACP → H2O + 10-methyl-trans-dodec-2-enoyl-ACP in the cytosol. 10-methyl-3-hydroxy-dodecanoyl-ACP hydro-lyase (EC 4.2.1.0), no gene assigned.
- NADPH + H+ + 10-methyl-trans-dodec-2-enoyl-ACP → NADP + 10-methyl-dodecanoyl-ACP in the cytosol. 10-methyl-trans-dodec-2-enoyl-ACP:NADP+ oxidoreductase (A-specific) (EC 1.3.1.0), no gene assigned.
- Malonyl-acyl-carrierprotein- + 10-methyl-dodecanoyl-ACP → CO2 + ACP + 12-methyl-3-oxo-tetra-decanoyl-ACP in the cytosol. 10-methyl-dodecanoyl-ACP:malonyl-[acyl-carrier-protein] C-acyltransferase (decarboxylating) (EC 2.3.1.0), no gene assigned.
- NADPH + H+ + 12-methyl-3-oxo-tetra-decanoyl-ACP → NADP + 12-methyl-3-hydroxy-tetra-decanoyl-ACP in the cytosol. 12-methyl-3-oxo-tetra-decanoyl-ACP:NADP+ oxidoreductase (EC 1.1.1.0), no gene assigned.
- 12-methyl-3-hydroxy-tetra-decanoyl-ACP → H2O + 12-methyl-trans-tetra-dec-2-enoyl-ACP in the cytosol. 12-methyl-3-hydroxy-tetra-decanoyl-ACP hydro-lyase (EC 4.2.1.0), no gene assigned.
- NADPH + H+ + 12-methyl-trans-tetra-dec-2-enoyl-ACP → NADP + 12-methyl-tetra-decanoyl-ACP in the cytosol. 12-methyl-trans-tetra-dec-2-enoyl-ACP:NADP+ oxidoreductase (A-specific) (EC 1.3.1.0), no gene assigned.
- Malonyl-acyl-carrierprotein- + 12-methyl-tetra-decanoyl-ACP → CO2 + ACP + 14-methyl-3-oxo-hexa-decanoyl-ACP in the cytosol. 12-methyl-tetra-decanoyl-ACP:malonyl-[acyl-carrier-protein] C-acyltransferase (decarboxylating) (EC 2.3.1.0), no gene assigned.
- NADPH + H+ + 14-methyl-3-oxo-hexa-decanoyl-ACP → NADP + 14-methyl-3-hydroxy-hexa-decanoyl-ACP in the cytosol. 14-methyl-3-oxo-hexa-decanoyl-ACP:NADP+ oxidoreductase (EC 1.1.1.0), no gene assigned.
- 14-methyl-3-hydroxy-hexa-decanoyl-ACP → H2O + 14-methyl-trans-hexa-dec-2-enoyl-ACP in the cytosol. 14-methyl-3-hydroxy-hexa-decanoyl-ACP hydro-lyase (EC 4.2.1.0), no gene assigned.
- NADPH + H+ + 14-methyl-trans-hexa-dec-2-enoyl-ACP → NADP + 14-methyl-hexa-decanoyl-ACP in the cytosol. 14-methyl-trans-hexa-dec-2-enoyl-ACP:NADP+ oxidoreductase (A-specific) (EC 1.3.1.0), no gene assigned.
- CoA + 2 H+ + 14-methyl-hexa-decanoyl-ACP → fa12coa + ACP in the cytosol. 14-methyl-hexa-decanoyl-ACP:[acyl-carrier-protein] transferase (EC 2.3.1.0), no gene assigned.
- Malonyl-acyl-carrierprotein- + 13-methyl-tetra-decanoyl-ACP → CO2 + ACP + 15-methyl-3-oxo-hexa-decanoyl-ACP in the cytosol. 13-methyl-tetra-decanoyl-ACP:malonyl-[acyl-carrier-protein] C-acyltransferase (decarboxylating) (EC 2.3.1.0), no gene assigned.
- NADPH + H+ + 15-methyl-3-oxo-hexa-decanoyl-ACP → NADP + 15-methyl-3-hydroxy-hexa-decanoyl-ACP in the cytosol. 15-methyl-3-oxo-hexa-decanoyl-ACP:NADP+ oxidoreductase (EC 1.1.1.0), no gene assigned.
- 15-methyl-3-hydroxy-hexa-decanoyl-ACP → H2O + 15-methyl-trans-hexa-dec-2-enoyl-ACP in the cytosol. 15-methyl-3-hydroxy-hexa-decanoyl-ACP hydro-lyase (EC 4.2.1.0), no gene assigned.
- NADPH + H+ + 15-methyl-trans-hexa-dec-2-enoyl-ACP → NADP + 15-methyl-hexa-decanoyl-ACP in the cytosol. 15-methyl-trans-hexa-dec-2-enoyl-ACP:NADP+ oxidoreductase (A-specific) (EC 1.3.1.0), no gene assigned.
- CoA + 2 H+ + 15-methyl-hexa-decanoyl-ACP → fa11coa + ACP in the cytosol. 15-methyl-hexa-decanoyl-ACP:[acyl-carrier-protein] transferase (EC 2.3.1.0), no gene assigned.
- Malonyl-acyl-carrierprotein- + 7-methyl-octanoyl-ACP → CO2 + ACP + 9-methyl-3-oxo-decanoyl-ACP in the cytosol. 7-methyl-octanoyl-ACP:malonyl-[acyl-carrier-protein] C-acyltransferase (decarboxylating) (EC 2.3.1.0), no gene assigned.
- NADPH + H+ + 9-methyl-3-oxo-decanoyl-ACP → NADP + 9-methyl-3-hydroxy-decanoyl-ACP in the cytosol. 9-methyl-3-oxo-decanoyl-ACP:NADP+ oxidoreductase (EC 1.1.1.0), no gene assigned.
- 9-methyl-3-hydroxy-decanoyl-ACP → H2O + 9-methyl-trans-dec-2-enoyl-ACP in the cytosol. 9-methyl-3-hydroxy-decanoyl-ACP hydro-lyase (EC 4.2.1.0), no gene assigned.
- NADPH + H+ + 9-methyl-trans-dec-2-enoyl-ACP → NADP + 9-methyl-decanoyl-ACP in the cytosol. 9-methyl-trans-dec-2-enoyl-ACP:NADP+ oxidoreductase (A-specific) (EC 1.3.1.0), no gene assigned.
- Malonyl-acyl-carrierprotein- + 9-methyl-decanoyl-ACP → CO2 + ACP + 11-methyl-3-oxo-dodecanoyl-ACP in the cytosol. 9-methyl-decanoyl-ACP:malonyl-[acyl-carrier-protein] C-acyltransferase (decarboxylating) (EC 2.3.1.0), no gene assigned.
- NADPH + H+ + 11-methyl-3-oxo-dodecanoyl-ACP → NADP + 11-methyl-3-hydroxy-dodecanoyl-ACP in the cytosol. 11-methyl-3-oxo-dodecanoyl-ACP:NADP+ oxidoreductase (EC 1.1.1.0), no gene assigned.
- 11-methyl-3-hydroxy-dodecanoyl-ACP → H2O + 11-methyl-trans-dodec-2-enoyl-ACP in the cytosol. 11-methyl-3-hydroxy-dodecanoyl-ACP hydro-lyase (EC 4.2.1.0), no gene assigned.
- NADPH + H+ + 11-methyl-trans-dodec-2-enoyl-ACP → NADP + 11-methyl-dodecanoyl-ACP in the cytosol. 11-methyl-trans-dodec-2-enoyl-ACP:NADP+ oxidoreductase (A-specific) (EC 1.3.1.0), no gene assigned.
- Malonyl-acyl-carrierprotein- + 11-methyl-dodecanoyl-ACP → CO2 + ACP + 13-methyl-3-oxo-tetra-decanoyl-ACP in the cytosol. 11-methyl-dodecanoyl-ACP:malonyl-[acyl-carrier-protein] C-acyltransferase (decarboxylating) (EC 2.3.1.0), no gene assigned.
- NADPH + H+ + 13-methyl-3-oxo-tetra-decanoyl-ACP → NADP + 13-methyl-3-hydroxy-tetra-decanoyl-ACP in the cytosol. 13-methyl-3-oxo-tetra-decanoyl-ACP:NADP+ oxidoreductase (EC 1.1.1.0), no gene assigned.
- 13-methyl-3-hydroxy-tetra-decanoyl-ACP → H2O + 13-methyl-trans-tetra-dec-2-enoyl-ACP in the cytosol. 13-methyl-3-hydroxy-tetra-decanoyl-ACP hydro-lyase (EC 4.2.1.0), no gene assigned.
- NADPH + H+ + 13-methyl-trans-tetra-dec-2-enoyl-ACP → NADP + 13-methyl-tetra-decanoyl-ACP in the cytosol. 13-methyl-trans-tetra-dec-2-enoyl-ACP:NADP+ oxidoreductase (A-specific) (EC 1.3.1.0), no gene assigned.
- Malonyl-acyl-carrierprotein- + 4-methyl-hexanoyl-ACP → CO2 + ACP + 6-methyl-3-oxo-octanoyl-ACP in the cytosol. 4-methyl-hexanoyl-ACP:malonyl-[acyl-carrier-protein] C-acyltransferase (decarboxylating) (EC 2.3.1.0), no gene assigned.
- NADPH + H+ + 6-methyl-3-oxo-octanoyl-ACP → NADP + 6-methyl-3-hydroxy-octanoyl-ACP in the cytosol. 6-methyl-3-oxo-octanoyl-ACP:NADP+ oxidoreductase (EC 1.1.1.0), no gene assigned.
- 6-methyl-3-hydroxy-octanoyl-ACP → H2O + 6-methyl-trans-oct-2-enoyl-ACP in the cytosol. 6-methyl-3-hydroxy-octanoyl-ACP hydro-lyase (EC 4.2.1.0), no gene assigned.
- NADPH + H+ + 6-methyl-trans-oct-2-enoyl-ACP → NADP + 6-methyl-octanoyl-ACP in the cytosol. 6-methyl-trans-oct-2-enoyl-ACP:NADP+ oxidoreductase (A-specific) (EC 1.3.1.0), no gene assigned.
- NADPH + H+ + 4-methyl-3-oxo-hexanoyl-ACP → NADP + 4-methyl-3-hydroxy-hexanoyl-ACP in the cytosol. 4-methyl-3-oxo-hexanoyl-ACP:NADP+ oxidoreductase (EC 1.1.1.0), no gene assigned.
- 4-methyl-3-hydroxy-hexanoyl-ACP → H2O + 4-methyl-trans-hex-2-enoyl-ACP in the cytosol. 4-methyl-3-hydroxy-hexanoyl-ACP hydro-lyase (EC 4.2.1.0), no gene assigned.
- NADPH + H+ + 4-methyl-trans-hex-2-enoyl-ACP → NADP + 4-methyl-hexanoyl-ACP in the cytosol. 4-methyl-trans-hex-2-enoyl-ACP:NADP+ oxidoreductase (A-specific) (EC 1.3.1.0), no gene assigned.
- NADPH + H+ + 7-methyl-3-oxo-octanoyl-ACP → NADP + 7-methyl-3-hydroxy-octanoyl-ACP in the cytosol. 7-methyl-3-oxo-octanoyl-ACP:NADP+ oxidoreductase (EC 1.1.1.0), no gene assigned.
- 7-methyl-3-hydroxy-octanoyl-ACP → H2O + 7-methyl-trans-oct-2-enoyl-ACP in the cytosol. 7-methyl-3-hydroxy-octanoyl-ACP hydro-lyase (EC 4.2.1.0), no gene assigned.
- NADPH + H+ + 7-methyl-trans-oct-2-enoyl-ACP → NADP + 7-methyl-octanoyl-ACP in the cytosol. 7-methyl-trans-oct-2-enoyl-ACP:NADP+ oxidoreductase (A-specific) (EC 1.3.1.0), no gene assigned.